One subsystem of Lactobacillus fermentum 28-3-CHN (Tjmoutinho/Lactobacillus), a genome-scale metabolic model of Limosilactobacillus fermentum: 42 reactions and 41 genes.
The model file names no subsystems; reactions are grouped by the subsystem or pathway that their identifiers have in BiGG, VMH, KEGG or MetaCyc, so a group may be only a fragment of its pathway.

1. ATP:CMP phosphotransferase, EC 2.7.4.14, 2.7.4.25
   ATP + CMP + H+ <-> ADP + CDP  (cytosol)
   Genes: 575599_._3_._peg_._244

2. 2'-Deoxycytidine diphosphate:oxidized-thioredoxin 2'-oxidoreductase, EC 1.17.4.1
   CDP + trdrd -> H2O + dCDP + trdox  (cytosol)
   Genes: (575599_._3_._peg_._1241 or 575599_._3_._peg_._506) and (575599_._3_._peg_._1242 or 575599_._3_._peg_._504 or 575599_._3_._peg_._505) and (575599_._3_._peg_._507 or 575599_._3_._peg_._589)

3. ATP:dCDP phosphotransferase, EC 2.7.4.6
   ATP + dCDP <-> ADP + dCTP  (cytosol)
   Genes: 575599_._3_._peg_._8

4. ATP:dCMP phosphotransferase, EC 2.7.4.14, 2.7.4.25
   ATP + H+ + dCMP <-> ADP + dCDP  (cytosol)
   Genes: 575599_._3_._peg_._244

5. NADPH:oxidized-thioredoxin oxidoreductase, EC 1.6.4.5, 1.8.1.9
   NADPH + H+ + trdox <-> NADP + trdrd  (cytosol)
   Genes: 575599_._3_._peg_._1175 or 575599_._3_._peg_._534

6. 2'-Deoxyuridine 5'-triphosphate:oxydized-thioredoxin 2'-oxidoreductase, EC 1.17.4.2
   CTP + trdrd -> H2O + dCTP + trdox  (cytosol)
   Genes: 575599_._3_._peg_._1444

7. 2'-Deoxyuridine 5'-triphosphate:oxydized-thioredoxin 2'-oxidoreductase, EC 1.17.4.2
   UTP + trdrd -> H2O + dUTP + trdox  (cytosol)
   Genes: 575599_._3_._peg_._1444

8. ATP:dUDP phosphotransferase, EC 2.7.4.6
   ATP + dUDP <-> ADP + dUTP  (cytosol)
   Genes: 575599_._3_._peg_._8

9. dUTP nucleotidohydrolase, EC 3.6.1.19, 3.6.1.23
   H2O + dUTP -> PPi + 2 H+ + dUMP  (cytosol)
   Genes: 575599_._3_._peg_._1265 or 575599_._3_._peg_._780

10. ATP:deoxyuridine 5'-phosphotransferase, EC 2.7.1.21
   ATP + Deoxyuridine <-> ADP + H+ + dUMP  (cytosol)
   Genes: 575599_._3_._peg_._1309

11. ATP:dUMP phosphotransferase, EC 2.7.4.4, 2.7.4.9
   ATP + H+ + dUMP <-> ADP + dUDP  (cytosol)
   Genes: 575599_._3_._peg_._1567

12. 5,10-Methylenetetrahydrofolate:dUMP C-methyltransferase, EC 2.1.1.45
   5-10-Methylenetetrahydrofolate + dUMP -> dTMP + Dihydrofolate  (cytosol)
   Genes: 575599_._3_._peg_._236

13. ATP:thymidine 5'-phosphotransferase, EC 2.7.1.21
   ATP + Thymidine <-> ADP + H+ + dTMP  (cytosol)
   Genes: 575599_._3_._peg_._1309

14. ATP:dTMP phosphotransferase, EC 2.7.4.12, 2.7.4.13, 2.7.4.9
   ATP + H+ + dTMP <-> ADP + dTDP  (cytosol)
   Genes: 575599_._3_._peg_._1234

15. ATP:dTDP phosphotransferase, EC 2.7.4.6
   ATP + dTDP <-> ADP + TTP  (cytosol)
   Genes: 575599_._3_._peg_._8

16. 2'-Deoxyuridine 5'-diphosphate:oxidized-thioredoxin 2'-oxidoreductase, EC 1.17.4.1
   UDP + trdrd -> H2O + dUDP + trdox  (cytosol)
   Genes: (575599_._3_._peg_._1241 or 575599_._3_._peg_._506) and (575599_._3_._peg_._1242 or 575599_._3_._peg_._504 or 575599_._3_._peg_._505) and (575599_._3_._peg_._507 or 575599_._3_._peg_._589)

17. ATP:CDP phosphotransferase, EC 2.7.4.6
   ATP + CDP <-> ADP + CTP  (cytosol)
   Genes: 575599_._3_._peg_._8

18. UTP:ammonia ligase(ADP-forming), EC 6.3.4.2
   ATP + NH3 + UTP <-> ADP + Phosphate + CTP + 2 H+  (cytosol)
   Genes: 575599_._3_._peg_._1741 or 575599_._3_._peg_._692

19. Cytosine aminohydrolase, EC 3.5.4.1
   H2O + H+ + Cytosine -> NH3 + Uracil  (cytosol)
   Genes: 575599_._3_._peg_._211

20. 5,6-Dihydrouracil:NAD+ oxidoreductase, EC 1.3.1.1
   NAD + Hydrouracil <-> NADH + H+ + Uracil  (cytosol)
   Genes: 575599_._3_._peg_._1005

21. uracil hydro-lyase (adding D-ribose 5-phosphate;pseudouridine-5'-phosphate-forming), EC 3.2.-.-, 4.2.1.70
   Uracil + ribose-5-phosphate -> H2O + Pseudouridine 5'-phosphate  (cytosol)
   Genes: 575599_._3_._peg_._1061 and 575599_._3_._peg_._249

22. UMP:diphosphate phospho-alpha-D-ribosyltransferase, EC 2.4.2.9
   Uracil + PRPP -> PPi + H+ + UMP  (cytosol)
   Genes: 575599_._3_._peg_._1314 and 575599_._3_._peg_._447

23. GTP:uridine 5'-phosphotransferase, EC 2.7.1.48
   GTP + Uridine <-> GDP + H+ + UMP  (cytosol)
   Genes: 575599_._3_._peg_._1535

24. ATP:UMP phosphotransferase, EC 2.7.4.14, 2.7.4.22, 2.7.4.4
   ATP + H+ + UMP <-> ADP + UDP  (cytosol)
   Genes: 575599_._3_._peg_._819 or 575599_._3_._peg_._1567

25. ATP:uridine 5'-phosphotransferase, EC 2.7.1.48
   ATP + Uridine <-> ADP + H+ + UMP  (cytosol)
   Genes: 575599_._3_._peg_._1535

26. ITP:uridine 5'-phosphotransferase, EC 2.7.1.48
   ITP + Uridine <-> H+ + IDP + UMP  (cytosol)
   Genes: 575599_._3_._peg_._1535

27. ITP:cytidine 5'-phosphotransferase, EC 2.7.1.48
   ITP + Cytidine <-> CMP + H+ + IDP  (cytosol)
   Genes: 575599_._3_._peg_._244

28. dCMP aminohydrolase, EC 3.5.4.12
   H2O + H+ + dCMP -> NH3 + dUMP  (cytosol)
   Genes: 575599_._3_._peg_._1644

29. Orotidine-5'-phosphate:diphosphate phospho-alpha-D-ribosyl-transferase, EC 2.4.2.10
   PRPP + Orotate -> PPi + H+ + Orotidylic acid  (cytosol)
   Genes: 575599_._3_._peg_._449 or 575599_._3_._peg_._1790

30. orotidine-5'-phosphate carboxy-lyase (UMP-forming), EC 4.1.1.23
   H+ + Orotidylic acid -> CO2 + UMP  (cytosol)
   Genes: 575599_._3_._peg_._448

31. (S)-Dihydroorotate amidohydrolase, EC 3.5.2.3
   H2O + S-Dihydroorotate <-> H+ + N-Carbamoyl-L-aspartate  (cytosol)
   Genes: 575599_._3_._peg_._1098

32. GTP:cytidine 5'-phosphotransferase, EC 2.7.1.-, 2.7.1.48
   GTP + Cytidine <-> GDP + CMP + H+  (cytosol)
   Genes: 575599_._3_._peg_._1535

33. 5-Methylcytosine aminohydrolase, EC 3.5.4.1
   H2O + H+ + 5-Methylcytosine -> NH3 + Thymine  (cytosol)
   Genes: 575599_._3_._peg_._211

34. 5,6-Dihydrothymine:NAD+ oxidoreductase, EC 1.3.1.1
   NAD + Dihydrothymine <-> NADH + H+ + Thymine  (cytosol)
   Genes: 575599_._3_._peg_._1005

35. hydrogen-carbonate:L-glutamine amido-ligase (ADP-forming, carbamate-phosphorylating), EC 6.3.5.5
   H2O + 2 ATP + L-Glutamine + H2CO3 -> 2 ADP + Phosphate + L-Glutamate + 2 H+ + Carbamoylphosphate  (cytosol)
   Genes: (575599_._3_._peg_._1059 or 575599_._3_._peg_._1096 or 575599_._3_._peg_._74) and (575599_._3_._peg_._1060 or 575599_._3_._peg_._1097 or 575599_._3_._peg_._75)

36. Carbamoyl-phosphate:L-aspartate carbamoyltransferase, EC 2.1.3.2
   L-Aspartate + Carbamoylphosphate -> Phosphate + H+ + N-Carbamoyl-L-aspartate  (cytosol)
   Genes: 575599_._3_._peg_._1099

37. ATP:cytidine 5'-phosphotransferase, EC 2.7.1.-, 2.7.1.213, 2.7.1.48
   ATP + Cytidine <-> ADP + CMP + H+  (cytosol)
   Genes: 575599_._3_._peg_._1535

38. Deoxycytidine aminohydrolase, EC 3.5.4.14, 3.5.4.5
   H2O + H+ + Deoxycytidine -> NH3 + Deoxyuridine  (cytosol)
   Genes: 575599_._3_._peg_._1559

39. Cytidine aminohydrolase, EC 3.5.4.5
   H2O + H+ + Cytidine -> NH3 + Uridine  (cytosol)
   Genes: 575599_._3_._peg_._1559

40. ATP:UDP phosphotransferase, EC 2.7.4.6
   ATP + UDP <-> ADP + UTP  (cytosol)
   Genes: 575599_._3_._peg_._8

41. UTP:L-glutamine amido-ligase (ADP-forming), EC 6.3.4.2
   H2O + ATP + L-Glutamine + UTP -> ADP + Phosphate + L-Glutamate + CTP + 2 H+  (cytosol)
   Genes: 575599_._3_._peg_._1741 or 575599_._3_._peg_._692

42. UTP:cytidine 5'-phosphotransferase, EC 2.7.1.48
   UTP + Cytidine <-> UDP + CMP + H+  (cytosol)
   Genes: 575599_._3_._peg_._1535

Genes: 575599_._3_._peg_._244, 575599_._3_._peg_._8, 575599_._3_._peg_._1444, 575599_._3_._peg_._448, 575599_._3_._peg_._211, 575599_._3_._peg_._1644, 575599_._3_._peg_._449, 575599_._3_._peg_._1790, 575599_._3_._peg_._1098, 575599_._3_._peg_._1535, 575599_._3_._peg_._1309, 575599_._3_._peg_._1005, 575599_._3_._peg_._1061, 575599_._3_._peg_._249, 575599_._3_._peg_._1314, 575599_._3_._peg_._447, 575599_._3_._peg_._1741, 575599_._3_._peg_._692, 575599_._3_._peg_._1099, 575599_._3_._peg_._1059, 575599_._3_._peg_._1096, 575599_._3_._peg_._74, 575599_._3_._peg_._1060, 575599_._3_._peg_._1097, 575599_._3_._peg_._75, 575599_._3_._peg_._1567, 575599_._3_._peg_._1559, 575599_._3_._peg_._1241, 575599_._3_._peg_._506, 575599_._3_._peg_._1242, 575599_._3_._peg_._504, 575599_._3_._peg_._505, 575599_._3_._peg_._507, 575599_._3_._peg_._589, 575599_._3_._peg_._819, 575599_._3_._peg_._1265, 575599_._3_._peg_._780, 575599_._3_._peg_._1234, 575599_._3_._peg_._1175, 575599_._3_._peg_._534, 575599_._3_._peg_._236

Subsystem: Pyrimidine metabolism